Pentose and glucuronate interconversions in Moraxella catarrhalis O35E
Subsystem of AGORA2 Moraxella catarrhalis O35E, a genome-scale metabolic model of Moraxella catarrhalis O35E, version 2.01. It holds 6 reactions and 8 genes.
Reactions are grouped by the subsystem they have in other AGORA2 strains.

- D-ribulose 5-phosphate(2-) <-> D-Arabinose 5-phosphate in the cytoplasm. arabinose-5-phosphate isomerase (EC 5.3.1.13), encoded by EA1_RS04125.
- D-ribose <-> D-ribulose in the cytoplasm. D ribose aldose ketose isomerase, encoded by EA1_RS06330.
- gamma-D-Galactonolactone + H2O <-> D-Galactonate + H+ in the cytoplasm. D-Galactono-1,4-lactone hydroxyacylhydrolase, encoded by WP_003673379.1.
- L-Ribulose 5-phosphate <-> L-Xylulose 5-phosphate in the cytoplasm. L-ribulose-5-phosphate 3-epimerase, encoded by 857571.5.1047_38.peg.
- H2O + 2 NAD+ + UDPglucose <-> 3 H+ + 2 NADH + UDP-D-glucuronate in the cytoplasm. UDPglucoseNAD+ oxidoreductase (EC 1.1.1.22), encoded by EA1_RS07905 or WP_003660429.1.
- aldehydo-D-xylose <-> D-xylulose in the cytoplasm. xylose isomerase (EC 5.3.1.5), encoded by WP_003673413.1 or EA1_RS07910.

Genes: EA1_RS04125, EA1_RS06330, WP_003673379.1, 857571.5.1047_38.peg, EA1_RS07905, WP_003660429.1, WP_003673413.1, EA1_RS07910